One carbon pool by folate in Lacticaseibacillus casei 12A
Subsystem of Lactobacillus casei 12A (Tjmoutinho/Lactobacillus), a genome-scale metabolic model of Lacticaseibacillus casei 12A. It holds 11 reactions and 7 genes.
The model file names no subsystems; reactions are grouped by the subsystem or pathway that their identifiers have in BiGG, VMH, KEGG or MetaCyc, so a group may be only a fragment of its pathway.

- NADP + 5-Methyltetrahydrofolate <-> NADPH + H+ + 5-10-Methylenetetrahydrofolate in the cytosol. 5-methyltetrahydrofolate:NADP+ oxidoreductase (EC 1.5.1.20), encoded by 1051650_._4_._peg_._489.
- NADP + 5-10-Methylenetetrahydrofolate <-> NADPH + 5-10-Methenyltetrahydrofolate in the cytosol. 5,10-methylenetetrahydrofolate:NADP+ oxidoreductase (EC 1.5.1.5), encoded by 1051650_._4_._peg_._976 and 1051650_._4_._peg_._976.
- H2O + 5-10-Methenyltetrahydrofolate <-> H+ + 10-Formyltetrahydrofolate in the cytosol. 5,10-Methenyltetrahydrofolate 5-hydrolase(decyclizing) (EC 3.5.4.9), encoded by 1051650_._4_._peg_._1410 or (1051650_._4_._peg_._976 and 1051650_._4_._peg_._976).
- ATP + Formate + Tetrahydrofolate <-> ADP + Phosphate + 10-Formyltetrahydrofolate in the cytosol. Formate:tetrahydrofolate ligase (ADP-forming) (EC 6.3.4.3), encoded by 1051650_._4_._peg_._1410.
- 2 H+ + Tetrahydrofolate + N-Formyl-GAR <-> H2O + 5-10-Methenyltetrahydrofolate + GAR in the cytosol. rxn03005 (EC 2.1.2.2), encoded by 1051650_._4_._peg_._1615.
- H2O + 5-10-Methenyltetrahydrofolate <-> H+ + 5-Formyltetrahydrofolate in the cytosol. S-Aminomethyldihydrolipoylprotein:(6S)-tetrahydrofolate aminomethyltransferase (ammonia-forming) (EC 2.1.2.10), encoded by 1051650_._4_._peg_._1615.
- L-Glutamate + 5-Formyltetrahydrofolate <-> H+ + Tetrahydrofolate + N-Formyl-L-glutamate in the cytosol. 5-Formyltetrahydrofolate:L-glutamate N-formiminotransferase (EC 2.1.2.5), encoded by 1051650_._4_._peg_._990.
- NADP + Tetrahydrofolate <-> NADPH + H+ + Dihydrofolate in the cytosol. 5,6,7,8-Tetrahydrofolate:NADP+ oxidoreductase (EC 1.5.1.3), encoded by 1051650_._4_._peg_._1327.
- NADP + Dihydrofolate <-> NADPH + H+ + Folate in the cytosol. Dihydrofolate:NADP+ oxidoreductase (EC 1.5.1.3), encoded by 1051650_._4_._peg_._1327.
- ATP + 5-Formyltetrahydrofolate -> ADP + Phosphate + 5-10-Methenyltetrahydrofolate in the cytosol. 5-Formyltetrahydrofolate cyclo-ligase (ADP-forming) (EC 6.3.3.2), encoded by 1051650_._4_._peg_._610.
- NAD + 5-Methyltetrahydrofolate <-> NADH + H+ + 5-10-Methylenetetrahydrofolate in the cytosol. 5-methyltetrahydrofolate:NAD+ oxidoreductase (EC 1.5.1.20), encoded by 1051650_._4_._peg_._489.

Genes: 1051650_._4_._peg_._489, 1051650_._4_._peg_._976, 1051650_._4_._peg_._990, 1051650_._4_._peg_._1410, 1051650_._4_._peg_._610, 1051650_._4_._peg_._1615, 1051650_._4_._peg_._1327